Exchange and demand reactions in Gardnerella vaginalis 0288E
Subsystem of 698952.3 (emmamglass/Gardnerella_Pangenome), a genome-scale metabolic model of Gardnerella vaginalis 0288E. It holds 46 reactions.

Boundary reactions, extracellular, both ways: 3MOP; Phosphatidylethanolamine; Ca2+; Fe2+; Tetrathionate; FADH2; Na+; K+; TPP; L-Histidine; Dethiobiotin; 4MOP; Manganese(IV) oxide; Mn2+; Mg; Co3+; Squalene 2,3-oxide; H+; methymenaquinol 7; Phosphate; D-glucose-6-phosphate; Ubiquinone-8; O2; L-Alanine; L-Arginine; L-Asparagine; L-Aspartate; L-Cysteine; L-Glutamine; L-Glutamate; Glycine; L-Isoleucine; L-Leucine; L-Lysine; L-Methionine; L-Phenylalanine; L-Proline; L-Serine; L-Threonine; L-Tryptophan; L-Tyrosine; L-Valine; D-Glucose; Co2+; Cl-.

Boundary reactions, cytosol, leaves the system: Biomass.